One subsystem of AGORA2 Pseudomonas aeruginosa ATCC 14886, a genome-scale metabolic model of Pseudomonas aeruginosa ATCC 14886, version 2.01: 6 reactions and 3 genes.
Reactions are grouped by the subsystem they have in other AGORA2 strains.

reaction | equation | compartment | EC | gene rule | PMID
N-Acetyl-D-galactosaminyl-(N-acetylneuraminyl)-D-galactosyl-D-glucosylceramide Hydrolase | N-Acetyl-D-galactosaminyl-1,4-beta-N-acetylneuraminyl-2,3-alpha-D- galactosyl-1,4-beta-D-glucosylceramide + H2O <=> N-acetylneuraminate + GA2 | cytoplasm | - | WP_003113557.1 | -
(N-Acetylneuraminyl)-D-galactosyl-D-glucosylceramide hydrolase | beta-D-Galactosyl-1,4-beta-D-glucosylceramide + N-acetylneuraminate <=> alpha-N-acetylneuraminosyl-(2->3)-beta-D-galactosyl-(1->4)-beta-D-glucosylceramide(1-) + H2O | cytoplasm | - | WP_003113557.1 | -
Sialidase, Cytosol (Neu2) | N-acetylneuraminosyl-D-galactosyl-N-acetyl-D-galactosaminyl-(N-acetylneuraminosyl)-D-galactosyl-D-glucosylceramide dianion + H2O => N-acetylneuraminate + ganglioside GM1 | cytoplasm | - | WP_003113557.1 | -
Sphingomyelin Synthase (Homo Sapiens) | N-acylsphingosine + Phosphatidylcholine => diglyceride + sphingomyelin betaine | cytoplasm | - | WP_003122167.1 | -
S-Adenosyl-L-Methionine:Methylethanolamine Phosphate N-Methyltransferase | N-methylethanolaminium phosphate(1-) + S-Adenosyl-L-methionine <=> Phosphodimethylethanolamine + S-Adenosyl-L-homocysteine + 2 H+ | cytoplasm | 2.1.1.103 | WP_003113243.1 | -
S-Adenosyl-L-Methionine:Phosphodimethylethanolamine N-Methyltransferase | Phosphodimethylethanolamine + S-Adenosyl-L-methionine <=> S-Adenosyl-L-homocysteine + choline phosphate(1-) | cytoplasm | 2.1.1.103 | WP_003113243.1 | -

Subsystem: Sphingolipid metabolism